One subsystem of Generated by homology with MetaCyc database (JunGeng/Microbiota-D3), a genome-scale metabolic model of Enterococcus faecalis V583: 5 reactions and 6 genes.

- D-glyceraldehyde 3-phosphate + NAD+ + phosphate <-> 3-phospho-D-glyceroyl-phosphate + NADH + H+ in the system. glyceraldehyde-3-phosphate dehydrogenase;NAD-dependent glyceraldehyde-3-phosphate dehydrogenase;NAD+-dependent glyceraldehyde-3-phosphate dehydrogenase;glyceraldehyde 3-phosphate dehydrogenase (EC 1.2.1.12), encoded by NP_815245.1 or NP_815640.1. Rhea 10303; KEGG R01061.
- ATP + 3-phospho-D-glycerate <-> ADP + 3-phospho-D-glyceroyl-phosphate in the system. phosphoglycerate kinase;3-phosphoglycerate kinase (EC 2.7.2.3), encoded by NP_815639.1. Rhea 14804; KEGG R01512.
- 2-phospho-D-glycerate <-> phosphoenolpyruvate + H2O in the system. enolase;phosphoglycerate enolase;phosphopyruvate hydratase (EC 4.2.1.11), encoded by NP_815637.1. Rhea 10167; KEGG R00658.
- ADP + phosphoenolpyruvate + H+ -> ATP + pyruvate in the system. pyruvate kinase (EC 2.7.1.40), encoded by NP_814779.1. Rhea 18157; KEGG R00200.
- D-glyceraldehyde 3-phosphate <-> glycerone phosphate in the system. triose phosphate isomerase;D-glyceraldehyde-3-phosphate aldose-ketose-isomerase;triosephosphate isomerase;triose-phosphate isomerase (EC 5.3.1.1), encoded by NP_815638.1. Rhea 18588; KEGG R01015.

Genes: NP_815245.1, NP_815640.1, NP_815637.1, NP_815638.1, NP_815639.1, NP_814779.1

Subsystem: glycerol degradation to butanol